sulfolactate degradation III in an organism or community that the file does not name
Subsystem of Rectum.out.p_ctg.gfa.seq.fa.len.linear.fa.bin.1271 (ParkinsonLab/ChickenGIT_modeling), a genome-scale metabolic model of an organism or community that the file does not name. It holds 7 reactions and 1 gene.

reaction | equation | compartment | EC | gene rule | PMID
L-Aspartate:2-oxoglutarate aminotransferase | 2-Oxoglutarate + L-Aspartate ⇌ L-Glutamate + Oxaloacetate | cytosol | 2.6.1.1 | sequence_1_764525_763350 | -
L-Phenylalanine:2-oxoglutarate aminotransferase | 2-Oxoglutarate + L-Phenylalanine ⇌ L-Glutamate + Phenylpyruvate | cytosol | 2.6.1.1, 2.6.1.57, 2.6.1.27 | sequence_1_764525_763350 | -
L-Tyrosine:2-oxoglutarate aminotransferase | 2-Oxoglutarate + L-Tyrosine ⇌ L-Glutamate + p-hydroxyphenylpyruvate | cytosol | 2.6.1.1 | sequence_1_764525_763350 | -
L-Cysteine:2-oxoglutarate aminotransferase | 2-Oxoglutarate + L-Cysteine ⇌ L-Glutamate + Mercaptopyruvate | cytosol | 2.6.1.1 | sequence_1_764525_763350 | -
L-Cysteate:2-oxoglutarate aminotransferase | 2-Oxoglutarate + L-Cysteate ⇌ L-Glutamate + 3-Sulfopyruvate | cytosol | 2.6.1.1 | sequence_1_764525_763350 | -
3-Sulfino-L-alanine:2-oxoglutarate aminotransferase | 2-Oxoglutarate + 3-Sulfinoalanine ⇌ L-Glutamate + 3-Sulfinopyruvate | cytosol | 2.6.1.1 | sequence_1_764525_763350 | -
L-erythro-4-Hydroxyglutamate:2-oxoglutarate aminotransferase | 2-Oxoglutarate + (2S,4R)-2-amino-4-hydroxypentanedioate ⇌ L-Glutamate + (2R)-2-hydroxy-4-oxopentanedioate | cytosol | 2.6.1.1 | sequence_1_764525_763350 | -